One subsystem of Gut microbiome atlas model msp_1057c, a genome-scale metabolic model of Peptoniphilus lacrimalis (metagenomic species pangenome msp_1057c): 7 reactions.
The model file names no subsystems; reactions are grouped by the subsystem or pathway that their identifiers have in BiGG, VMH, KEGG or MetaCyc, so a group may be only a fragment of its pathway.

1. L-Histidine ammonia-lyase, EC 4.3.1.3
   L-Histidine <-> NH3 + Urocanate  (cytosol)

2. 4-imidazolone-5-propanoate amidohydrolase, EC 3.5.2.7
   H2O + 4-Imidazolone-5-propanoate -> N-Formimino-L-glutamate  (cytosol)

3. 5-Formiminotetrahydrofolate:L-glutamate N-formiminotransferase, EC 2.1.2.5
   L-Glutamate + 5-Formiminotetrahydrofolate <-> Tetrahydrofolate + N-Formimino-L-glutamate  (cytosol)

4. 4,5-Dihydro-4-oxo-5-imidazolepropanoate hydro-lyase, EC 4.2.1.49
   4-Imidazolone-5-propanoate -> H2O + Urocanate  (cytosol)

5. L-Histidinol-phosphate phosphohydrolase, EC 3.1.3.15
   H2O + L-histidinol-phosphate -> Phosphate + H+ + L-Histidinol  (cytosol)

6. 5-Amino-2-oxopentanoate:2-oxoglutarate aminotransferase, EC 2.6.1.9
   2-Oxoglutarate + L-histidinol-phosphate <-> L-Glutamate + imidazole acetol-phosphate  (cytosol)

7. N-Formimino-L-glutamate formiminohydrolase, EC 3.5.3.8
   L-Glutamate + Formamide -> H2O + N-Formimino-L-glutamate  (cytosol)

Subsystem: Histidine metabolism